AGORA2 Escherichia coli O104 H4 str Ec11 4986: Reactions with no subsystem
Organism: Escherichia coli O104 H4 str Ec11 4986
41 reactions and 20 genes.

reaction | equation | compartment | EC | gene rule | PMID
ATPS4pp: ATP synthase (four protons for one ATP), periplasmatic | ADP [cytosol] + 4 H+ [periplasm] + phosphate [cytosol] -> ATP [cytosol] + H2O [cytosol] + 3 H+ [cytosol] | several | - | - | -
CYTBDpp: cytochrome oxidase bd (ubiquinol-8: 2 protons), periplasmatic | 2 H+ [cytosol] + 0.5 O2 [cytosol] + Ubiquinol-8 [cytosol] -> H2O [cytosol] + 2 H+ [periplasm] + Ubiquinone-8 [cytosol] | several | - | - | -
FDH2pp: formate dehydrogenase (quinone-8: 2 protons), periplasmatic | Formate [cytosol] + 3 H+ [cytosol] + Ubiquinone-8 [cytosol] -> CO2 [cytosol] + 2 H+ [periplasm] + Ubiquinol-8 [cytosol] | several | - | - | -
FDMO: FMNH2-dependent monooxygenase | Reduced FMN + Isethionic acid + O2 -> FMN + glycolaldehyde + H2O + H+ + Sulfite | cytosol | 1.14.14.5 | WP_000055996.1 or AK819_RS01565 | -
FDMO2: FMNH2-dependent monooxygenase (methanesulfonate) | Reduced FMN + methanesulfonate + O2 -> formaldehyde + FMN + H2O + H+ + Sulfite | cytosol | 1.14.14.34, 1.14.14.5, 1.14.14. | WP_000055996.1 or AK819_RS01565 | -
FDMO3: FMNH2-dependent monooxygenase (ethanesulfonate) | ethanesulfonate + Reduced FMN + O2 -> Acetaldehyde + FMN + H2O + H+ + Sulfite | cytosol | - | AK819_RS01565 or WP_000055996.1 | -
FDMO4: FMNH2-dependent monooxygenase (butanesulfonate) | butanesulfonate + Reduced FMN + O2 -> Butanal + FMN + H2O + H+ + Sulfite | cytosol | 1.14.14.5 | AK819_RS01565 or WP_000055996.1 | -
FDMO5: FMN-dependent monooxygenase (hexanesulfonate) | Reduced FMN + hexanesulfonate + O2 -> FMN + H2O + H+ + hexanal + Sulfite | cytosol | - | WP_000055996.1 or AK819_RS01565 | -
FDMO6: FMNH2-dependent monooxygenase (sulfoacetate) | Reduced FMN + O2 + sulfoacetate -> FMN + glyoxylate + H2O + H+ + Sulfite | cytosol | - | AK819_RS01565 or WP_000055996.1 | -
FE2DH: Fe2 NAD oxidoreductase | 2 Fe2+ + H+ + NAD+ <-> 2 Fe3+ + NADH | cytosol | - | AK819_RS00925 | -
bio1 | 0.0030965 10-Formyltetrahydrofolate + 0.0030965 2-Demethylmenaquinone 8 + 0.0030965 5-Methyltetrahydrofolate + 0.0030965 acyl carrier protein + 0.025011 Peptidoglycan polymer (n subunits) + 0.0030965 Adenosylcobalamin + 0.42793 L-alanine + 0.0030965 S-Adenosyl-L-methionine + 0.2467 L-arginine + 0.20083 L-asparagine + 0.20083 L-aspartate + 40.1102 ATP + 0.0030965 calcium(2+) + 0.0030965 Chloride + 0.010648 cardiolipin (tetraoctadecanoyl, n-C18:0) + 0.010648 cardiolipin (14-methyl-hexadecanoyl, anteiso-C17) + 0.010648 cardiolipin (15-methyl-hexadecanoyl, iso-C17) + 0.0030965 CoA + 0.0030965 Co2+ + 0.025011 core oligosaccharide lipid A + 0.084104 CTP + 0.0030965 Cu2+ + 0.076147 L-cysteine + 0.015732 dATP + 0.016309 dCTP + 0.016309 dGTP + DNA replication + 0.02504 dTDP-L-rhamnose + 0.015732 dTTP + 0.0030965 FAD + 0.0030965 Fe2+ + 0.0030965 Fe3+ + 0.21909 L-glutamine + 0.21909 L-glutamate + 0.50987 Glycine + 0.0030965 Reduced glutathione + 0.13541 GTP + 35.5403 H2O + 0.079264 L-histidine + 0.2418 L-isoleucine + 0.0030965 potassium + 0.02504 KDO(2)-lipid IV(A) with laurate + 0.37539 L-leucine + 0.28544 L-lysine + 0.1278 L-methionine + 0.0030965 magnesium + 0.0030965 Mn2+ + 0.0030965 Menaquinone 8 + 0.0030965 NAD+ + 0.0030965 NADP+ + 0.010648 phosphatidylethanolamine (dioctadecanoyl, n-C18:0) + 0.010648 Phosphatidylethanolamine (14-methyl-hexadecanoyl, anteiso-C17) + 0.010648 Phosphatidylethanolamine (15-methyl-hexadecanoyl, iso-C17) + 0.010648 Phosphatidylglycerol (dioctadecanoyl, n-C18:0) + 0.010648 Phosphatidylglycerol (14-methyl-hexadecanoyl, anteiso-C17) + 0.010648 Phosphatidylglycerol (15-methyl-hexadecanoyl, iso-C17) + 0.15452 L-phenylalanine + 0.0030965 Protoheme + 0.18435 L-proline + Protein biosynthesis + 0.0030965 Putrescine + 0.0030965 Pyridoxal 5-phosphate + 0.0030965 Ubiquinone-8 + 0.0030965 Riboflavin + RNA transcription + 0.17946 L-serine + 0.0030965 Siroheme + 0.0030965 sulfate + 0.0030965 Spermidine + 0.0030965 5,6,7,8-Tetrahydrofolate + 0.0030965 Thiamine diphosphate + 0.21107 L-threonine + 0.047202 L-tryptophan + 0.12068 L-tyrosine + 0.025011 Undecaprenyl diphosphate + 0.090832 UTP + 0.35223 L-valine + 0.0030965 Zinc -> 0.025011 Peptidoglycan polymer (n-1 subunits) + 40 ADP + 0.0030965 apoprotein + Produced biomass + 0.0030965 Cobinamide + 0.0030965 5,6-Dimethylbenzimidazole + 40 H+ + 39.9969 phosphate + 0.4846 Diphosphate | cytosol | - | - | -
FLVRx: flavin reductase (NAD) | H+ + NADH + Riboflavin -> NAD+ + Reduced riboflavin | cytosol | 1.5.1.36, 1.5.1.41 | AK819_RS25495 | -
FRDO: frdo | Reduced ferredoxin + NADP+ -> Oxidized ferredoxin + H+ + NADPH | cytosol | 1.18.1.2 | WP_001287005.1 or WP_000796320.1 or AK819_RS19905 | -
HYD4: hydrogen:ferredoxin oxidoreductase | Reduced ferredoxin -> Oxidized ferredoxin + Hydrogen | cytosol | 1.12.7.2 | - | -
HYD1pp: hydrogenase (ubiquinone-8: 2 protons), periplasmatic | Hydrogen [cytosol] + 2 H+ [cytosol] + Ubiquinone-8 [cytosol] -> 2 H+ [periplasm] + Ubiquinol-8 [cytosol] | several | - | - | -
HYD2pp: Hydrogenase (menaquinone8: 2 protons), periplasmatic | Hydrogen [cytosol] + 2 H+ [cytosol] + Menaquinone 8 [cytosol] -> 2 H+ [periplasm] + Menaquinol 8 [cytosol] | several | - | - | -
CYOmqpp: Cytochrome oxidase, proton pump (Menaquinol), periplasmatic | 4 H+ [cytosol] + Menaquinol 8 [cytosol] + 0.5 O2 [cytosol] -> H2O [cytosol] + 4 H+ [periplasm] + Menaquinone 8 [cytosol] | several | - | - | -
NADH10: NADH dehydrogenase (menaquinone-8 & 0 protons) | H+ + Menaquinone 8 + NADH -> Menaquinol 8 + NAD+ | cytosol | 1.6.5.3 | WP_000211045.1 or AK819_RS03305 | -
CYTBD2pp: cytochrome oxidase bd (menaquinol-8: 2 protons), periplasmatic | 2 H+ [cytosol] + Menaquinol 8 [cytosol] + 0.5 O2 [cytosol] -> H2O [cytosol] + 2 H+ [periplasm] + Menaquinone 8 [cytosol] | several | - | - | -
DMSOR1: Dimethyl sulfoxide reductase (Menaquinol 8) | Dimethyl sulfoxide + Menaquinol 8 -> Dimethyl sulfide + H2O + Menaquinone 8 | cytosol | 1.8.5.3 | (AK819_RS01355 or AK819_RS05740) and AK819_RS01360 and AK819_RS01350 | -
DMSORmqpp: Dimethyl sulfoxide reductase (Menaquinol), periplasmatic | Dimethyl sulfoxide [periplasm] + Menaquinol 8 [cytosol] -> Dimethyl sulfide [periplasm] + H2O [periplasm] + Menaquinone 8 [cytosol] | several | - | - | -
NO2rPmqpp: Ammonia-forming cytochrome c nitrite reductase, periplasmic (Menaquinol), periplasmatic | 2 H+ [periplasm] + 3 Menaquinol 8 [cytosol] + Nitrite [periplasm] -> 2 H2O [periplasm] + 3 Menaquinone 8 [cytosol] + Ammonium [periplasm] | several | - | - | -
NO3R2pp: Nitrate reductase (Menaquinol-8), periplasmatic | 2 H+ [cytosol] + Menaquinol 8 [cytosol] + Nitrate [cytosol] -> H2O [cytosol] + 2 H+ [periplasm] + Menaquinone 8 [cytosol] + Nitrite [cytosol] | several | - | - | -
NTRIR2x: nitrite Reductase (NADH) | 5 H+ + 3 NADH + Nitrite -> 2 H2O + 3 NAD+ + Ammonium | cytosol | 1.7.1.15 | 1240762.3.3272_51.peg | -
NTRIR2y: Nitrite reductase (NADP) | 5 H+ + 3 NADPH + Nitrite -> 2 H2O + 3 NADP+ + Ammonium | cytosol | 1.7.1.4 | 1240762.3.3272_51.peg | -
NTRIR5: Cytochrome c nitrite reductase | 6 Ferricytochrome c + 2 H2O + Ammonium <-> 6 Ferrocytochrome C + 8 H+ + Nitrite | cytosol | 1.7.2.2 | AK819_RS20700 | -
NO3rPmqpp: Respiratory nitrate reductase, periplasmic (Menaquinol), periplasmatic | Menaquinol 8 [cytosol] + Nitrate [periplasm] -> H2O [periplasm] + Menaquinone 8 [cytosol] + Nitrite [periplasm] | several | - | - | -
NO2rPuqpp: Ammonia-forming cytochrome c nitrite reductase, periplasmic (Ubiquinol), periplasmatic | 2 H+ [periplasm] + Nitrite [periplasm] + 3 Ubiquinol-8 [cytosol] -> 2 H2O [periplasm] + Ammonium [periplasm] + 3 Ubiquinone-8 [cytosol] | several | - | - | -
TMAOR1: Trimethylamine N-oxide reductase (menaquinol 8) | H+ + Menaquinol 8 + Trimethylamine N-oxide -> H2O + Menaquinone 8 + trimethylamine | cytosol | 1.6.6.9 | AK819_RS01360 and (AK819_RS01355 or AK819_RS05740) and AK819_RS01350 | -
TMAOR1epp: Trimethylamine N-oxide reductase menaquinol 8 (extracellular) irreversible, periplasmatic | H+ [periplasm] + Menaquinol 8 [cytosol] + Trimethylamine N-oxide [periplasm] -> H2O [periplasm] + Menaquinone 8 [cytosol] + trimethylamine [periplasm] | several | - | - | -
TMAOR2epp: Trimethylamine N-oxide reductase demethylmenaquinol 8 (extracellular), periplasmatic | 2-Demethylmenaquinol 8 [cytosol] + H+ [periplasm] + Trimethylamine N-oxide [periplasm] <-> 2-Demethylmenaquinone 8 [cytosol] + H2O [periplasm] + trimethylamine [periplasm] | several | - | - | -
HYD3: Hydrogenase (Demethylmenaquinone-8: 2 protons) | 2-Demethylmenaquinone 8 + Hydrogen -> 2-Demethylmenaquinol 8 | cytosol | 1.12.99.6 | (AK819_RS14705 or AK819_RS01765) and (AK819_RS01760 or AK819_RS14720) | -
DMSOR2: Dimethyl sulfoxide reductase (Demethylmenaquinol 8) | 2-Demethylmenaquinol 8 + Dimethyl sulfoxide -> 2-Demethylmenaquinone 8 + Dimethyl sulfide + H2O | cytosol | 1.8.5.3 | (AK819_RS05740 or AK819_RS01355) and AK819_RS01360 and AK819_RS01350 | -
NADH9: NADH dehydrogenase (demethylmenaquinone-8 & 0 protons) | 2-Demethylmenaquinone 8 + H+ + NADH -> 2-Demethylmenaquinol 8 + NAD+ | cytosol | 1.6.5.3 | AK819_RS03305 or WP_000211045.1 | -
DMSORdmqpp: Dimethyl sulfoxide reductase (2-demethylmenaquinone), periplasmatic | 2-Demethylmenaquinol 8 [cytosol] + Dimethyl sulfoxide [periplasm] -> 2-Demethylmenaquinone 8 [cytosol] + Dimethyl sulfide [periplasm] + H2O [periplasm] | several | - | - | -
TMAOR2: Trimethylamine N-oxide reductase (demethylmenaquinol 8) | 2-Demethylmenaquinol 8 + H+ + Trimethylamine N-oxide -> 2-Demethylmenaquinone 8 + H2O + trimethylamine | cytosol | 1.6.6.9 | (AK819_RS01355 or AK819_RS05740) and AK819_RS01360 and AK819_RS01350 | -
NADH5: NADH dehydrogenase (ubiquinone-8 ) | H+ + NADH + Ubiquinone-8 -> NAD+ + Ubiquinol-8 | cytosol | 1.6.5.3 | WP_000211045.1 or AK819_RS03305 | -
NADH6pp: NADH dehydrogenase (ubiquinone-8 & 3.5 protons), periplasmatic | 4.5 H+ [cytosol] + NADH [cytosol] + Ubiquinone-8 [cytosol] -> 3.5 H+ [periplasm] + NAD+ [cytosol] + Ubiquinol-8 [cytosol] | several | - | - | -
NO3R1pp: Nitrate reductase (Ubiquinol-8), periplasmatic | 2 H+ [cytosol] + Nitrate [cytosol] + Ubiquinol-8 [cytosol] -> H2O [cytosol] + 2 H+ [periplasm] + Nitrite [cytosol] + Ubiquinone-8 [cytosol] | several | - | - | -
NO3rPuqpp: Respiratory nitrate reductase, periplasmic (Ubiquinol), periplasmatic | Nitrate [periplasm] + Ubiquinol-8 [cytosol] -> H2O [periplasm] + Nitrite [periplasm] + Ubiquinone-8 [cytosol] | several | - | - | -
SNG3PQOR: sn-glycerol 3-phosphate:quinone oxidoreductase | Glycerol 3-phosphate + Chinone <-> Dihydroxyacetone phosphate + Hydroquinone | cytosol | - | WP_000448139.1 | -